A KEGG organism pathway
Organism: Burkholderia sp. KJ006 (Prokaryotes > Bacteria > Betaproteobacteria > Burkholderia)
Projected from a reference pathway through KEGG orthologs, so not all of it need apply to this organism.

Reaction sequence 1
1) Palmitoyl-CoA => trans-Hexadec-2-enoyl-CoA. Palmitoyl-CoA + FAD <=> trans-Hexadec-2-enoyl-CoA + FADH2 (R01279, EC 1.3.8.7). Catalysed by acyl-CoA dehydrogenase: MYA_4440, MYA_3539.
2) trans-Hexadec-2-enoyl-CoA <=> (S)-3-Hydroxyhexadecanoyl-CoA. (S)-3-Hydroxyhexadecanoyl-CoA <=> trans-Hexadec-2-enoyl-CoA + H2O (R04738, EC 4.2.1.17). Catalysed by enoyl-CoA hydratase: MYA_0457.
3) (S)-3-Hydroxyhexadecanoyl-CoA <=> 3-Oxopalmitoyl-CoA. (S)-3-Hydroxyhexadecanoyl-CoA + NAD+ <=> 3-Oxopalmitoyl-CoA + NADH + H+ (R04737, EC 1.1.1.35). Catalysed by 3-hydroxyacyl-CoA dehydrogenase: MYA_2637, MYA_2477, MYA_1706.
4) 3-Oxopalmitoyl-CoA <=> Tetradecanoyl-CoA + Acetyl-CoA. Tetradecanoyl-CoA + Acetyl-CoA <=> CoA + 3-Oxopalmitoyl-CoA (R03991, EC 2.3.1.16). Catalysed by acetyl-CoA acyltransferase: MYA_2476.
5) Tetradecanoyl-CoA => trans-Tetradec-2-enoyl-CoA. Tetradecanoyl-CoA + FAD <=> trans-Tetradec-2-enoyl-CoA + FADH2 (R03990, EC 1.3.8.7). Catalysed by acyl-CoA dehydrogenase: MYA_4440, MYA_3539.
6) trans-Tetradec-2-enoyl-CoA <=> (S)-3-Hydroxytetradecanoyl-CoA. (S)-3-Hydroxytetradecanoyl-CoA <=> trans-Tetradec-2-enoyl-CoA + H2O (R04740, EC 4.2.1.17). Catalysed by enoyl-CoA hydratase: MYA_0457.
7) (S)-3-Hydroxytetradecanoyl-CoA <=> 3-Oxotetradecanoyl-CoA. (S)-3-Hydroxytetradecanoyl-CoA + NAD+ <=> 3-Oxotetradecanoyl-CoA + NADH (R04739, EC 1.1.1.35). Catalysed by 3-hydroxyacyl-CoA dehydrogenase: MYA_2637, MYA_2477, MYA_1706.
8) 3-Oxotetradecanoyl-CoA <=> Lauroyl-CoA + Acetyl-CoA. Lauroyl-CoA + Acetyl-CoA <=> CoA + 3-Oxotetradecanoyl-CoA (R03858, EC 2.3.1.16). Catalysed by acetyl-CoA acyltransferase: MYA_2476.
9) Lauroyl-CoA => 2-trans-Dodecenoyl-CoA. Lauroyl-CoA + FAD <=> 2-trans-Dodecenoyl-CoA + FADH2 (R03857, EC 1.3.8.7). Catalysed by acyl-CoA dehydrogenase: MYA_4440, MYA_3539.
10) 2-trans-Dodecenoyl-CoA <=> (S)-3-Hydroxydodecanoyl-CoA. (S)-3-Hydroxydodecanoyl-CoA <=> 2-trans-Dodecenoyl-CoA + H2O (R04170, EC 4.2.1.17). Catalysed by enoyl-CoA hydratase: MYA_0457.
11) (S)-3-Hydroxydodecanoyl-CoA <=> 3-Oxododecanoyl-CoA. (S)-3-Hydroxydodecanoyl-CoA + NAD+ <=> 3-Oxododecanoyl-CoA + NADH + H+ (R04741, EC 1.1.1.35). Catalysed by 3-hydroxyacyl-CoA dehydrogenase: MYA_2637, MYA_2477, MYA_1706.
12) 3-Oxododecanoyl-CoA <=> Decanoyl-CoA + Acetyl-CoA. Decanoyl-CoA + Acetyl-CoA <=> CoA + 3-Oxododecanoyl-CoA (R04742, EC 2.3.1.16). Catalysed by acetyl-CoA acyltransferase: MYA_2476.
13) Decanoyl-CoA => trans-Dec-2-enoyl-CoA. Decanoyl-CoA + FAD <=> trans-Dec-2-enoyl-CoA + FADH2 (R04754, EC 1.3.8.7). Catalysed by acyl-CoA dehydrogenase: MYA_4440, MYA_3539.
14) trans-Dec-2-enoyl-CoA <=> (S)-Hydroxydecanoyl-CoA. (S)-Hydroxydecanoyl-CoA <=> trans-Dec-2-enoyl-CoA + H2O (R04744, EC 4.2.1.17). Catalysed by enoyl-CoA hydratase: MYA_0457.
15) (S)-Hydroxydecanoyl-CoA <=> 3-Oxodecanoyl-CoA. (S)-Hydroxydecanoyl-CoA + NAD+ <=> 3-Oxodecanoyl-CoA + NADH + H+ (R04743, EC 1.1.1.35). Catalysed by 3-hydroxyacyl-CoA dehydrogenase: MYA_2637, MYA_2477, MYA_1706.
16) 3-Oxodecanoyl-CoA <=> Octanoyl-CoA + Acetyl-CoA. Octanoyl-CoA + Acetyl-CoA <=> CoA + 3-Oxodecanoyl-CoA (R03778, EC 2.3.1.16). Catalysed by acetyl-CoA acyltransferase: MYA_2476.
17) Octanoyl-CoA => trans-Oct-2-enoyl-CoA. Octanoyl-CoA + FAD <=> trans-Oct-2-enoyl-CoA + FADH2 (R03777, EC 1.3.8.7). Catalysed by acyl-CoA dehydrogenase: MYA_4440, MYA_3539.
18) trans-Oct-2-enoyl-CoA <=> (S)-3-Hydroxyoctanoyl-CoA. (S)-3-Hydroxyoctanoyl-CoA <=> trans-Oct-2-enoyl-CoA + H2O (R04746, EC 4.2.1.17). Catalysed by enoyl-CoA hydratase: MYA_0457.
19) (S)-3-Hydroxyoctanoyl-CoA <=> 3-Oxooctanoyl-CoA. (S)-3-Hydroxyoctanoyl-CoA + NAD+ <=> 3-Oxooctanoyl-CoA + NADH + H+ (R04745, EC 1.1.1.35). Catalysed by 3-hydroxyacyl-CoA dehydrogenase: MYA_2637, MYA_2477, MYA_1706.
20) 3-Oxooctanoyl-CoA <=> Hexanoyl-CoA + Acetyl-CoA. Hexanoyl-CoA + Acetyl-CoA <=> CoA + 3-Oxooctanoyl-CoA (R04747, EC 2.3.1.16). Catalysed by acetyl-CoA acyltransferase: MYA_2476.
21) Hexanoyl-CoA => trans-Hex-2-enoyl-CoA. Hexanoyl-CoA + FAD <=> trans-Hex-2-enoyl-CoA + FADH2 (R04751, EC 1.3.8.7). Catalysed by acyl-CoA dehydrogenase: MYA_4440, MYA_3539.
22) trans-Hex-2-enoyl-CoA <=> (S)-Hydroxyhexanoyl-CoA. (S)-Hydroxyhexanoyl-CoA <=> trans-Hex-2-enoyl-CoA + H2O (R04749, EC 4.2.1.17). Catalysed by enoyl-CoA hydratase: MYA_0457.
23) (S)-Hydroxyhexanoyl-CoA <=> 3-Oxohexanoyl-CoA. (S)-Hydroxyhexanoyl-CoA + NAD+ <=> 3-Oxohexanoyl-CoA + NADH + H+ (R04748, EC 1.1.1.35). Catalysed by 3-hydroxyacyl-CoA dehydrogenase: MYA_2637, MYA_2477, MYA_1706.
24) 3-Oxohexanoyl-CoA <=> Butanoyl-CoA + Acetyl-CoA. Acetyl-CoA + Butanoyl-CoA <=> CoA + 3-Oxohexanoyl-CoA (R01177, EC 2.3.1.16, 2.3.1.9). Catalysed by acetyl-CoA C-acetyltransferase: MYA_1579, MYA_3697, MYA_5109, MYA_1705, MYA_2534; acetyl-CoA acyltransferase: MYA_2476.
25) Butanoyl-CoA => Crotonoyl-CoA. Butanoyl-CoA + FAD <=> FADH2 + Crotonoyl-CoA (R01175, EC 1.3.8.7). Catalysed by acyl-CoA dehydrogenase: MYA_4440, MYA_3539.
26) Crotonoyl-CoA <=> (S)-3-Hydroxybutanoyl-CoA. (S)-3-Hydroxybutanoyl-CoA <=> Crotonoyl-CoA + H2O (R03026, EC 4.2.1.17). Catalysed by enoyl-CoA hydratase: MYA_0457.
27) (S)-3-Hydroxybutanoyl-CoA <=> Acetoacetyl-CoA. (S)-3-Hydroxybutanoyl-CoA + NAD+ <=> Acetoacetyl-CoA + NADH + H+ (R01975, EC 1.1.1.35). Catalysed by 3-hydroxyacyl-CoA dehydrogenase: MYA_2637, MYA_2477, MYA_1706.
28) Acetoacetyl-CoA <=> Acetyl-CoA. 2 Acetyl-CoA <=> CoA + Acetoacetyl-CoA (R00238, EC 2.3.1.16, 2.3.1.9). Catalysed by acetyl-CoA C-acetyltransferase: MYA_1579, MYA_3697, MYA_5109, MYA_1705, MYA_2534; acetyl-CoA acyltransferase: MYA_2476.

Further reactions
* Hexadecanoic acid <=> Palmitoyl-CoA. ATP + Hexadecanoic acid + CoA <=> AMP + Palmitoyl-CoA + Diphosphate (R01280, EC 6.2.1.3). Catalysed by long-chain-fatty-acid---CoA ligase: MYA_5027, MYA_1375, MYA_5190, MYA_0459, MYA_5021, MYA_2324.
* Glutaryl-CoA => Crotonoyl-CoA. Glutaryl-CoA + FAD <=> FADH2 + Crotonoyl-CoA + CO2 (R02487, EC 1.3.8.6). Catalysed by glutaryl-CoA dehydrogenase: MYA_0702.
* Primary alcohol <=> Aldehyde. Primary alcohol + NAD+ <=> Aldehyde + NADH + H+ (R00623, EC 1.1.1.1). Catalysed by alcohol dehydrogenase: MYA_1563; S-(hydroxymethyl)glutathione dehydrogenase / alcohol dehydrogenase: MYA_5857; alcohol dehydrogenase, propanol-preferring: MYA_5698, MYA_4222.
* Aldehyde <=> Fatty acid. Aldehyde + NAD+ + H2O <=> Fatty acid + NADH + H+ (R00631, EC 1.2.1.3). Catalysed by aldehyde dehydrogenase (NAD+): MYA_2191, MYA_5986, MYA_1560, MYA_5807.
* Fatty acid => omega-Hydroxy fatty acid. Fatty acid + Oxygen + 2 Reduced rubredoxin + 2 H+ <=> omega-Hydroxy fatty acid + 2 Oxidized rubredoxin + H2O (R01347, EC 1.14.15.3). Catalysed by alkane 1-monooxygenase: MYA_0870.
* Reduced rubredoxin + Alkane => Primary alcohol + Oxidized rubredoxin. Alkane + 2 Reduced rubredoxin + Oxygen + 2 H+ <=> 2 Oxidized rubredoxin + Primary alcohol + H2O (R02281, EC 1.14.15.3). Catalysed by alkane 1-monooxygenase: MYA_0870.

Name of this pathway: Fatty acid degradation - Burkholderia sp. KJ006
KEGG pathway buk00071
Class: Metabolism > Lipid metabolism

Modules complete in this genome
* beta-Oxidation, acyl-CoA synthesis (M00086)
* beta-Oxidation (M00087)
